# Degradation of aromatic compounds - Desulfococcus multivorans
KEGG pathway dml01220
Organism: Desulfococcus multivorans (Prokaryotes > Bacteria > Thermodesulfobacteriota > Desulfococcus)
Derived from the reference map by orthology, which does not show that the pathway is active here.
Class: Pathway map

Benzoyl-CoA degradation, benzoyl-CoA => 3-hydroxypimeloyl-CoA (module M00541, partly present):
1) Benzoyl-CoA => Cyclohexa-1,5-diene-1-carbonyl-CoA. Benzoyl-CoA + Reduced acceptor <=> Cyclohexa-1,5-diene-1-carbonyl-CoA + Acceptor (R10961, EC 1.3.-.-). Catalysed by benzoyl-CoA reductase subunit BamB: bamB2 (Dmul_24540); benzoyl-CoA reductase subunit BamC: bamC2 (Dmul_24530).
2) Cyclohexa-1,5-diene-1-carbonyl-CoA => 6-Hydroxycyclohex-1-ene-1-carbonyl-CoA. Cyclohexa-1,5-diene-1-carbonyl-CoA + H2O <=> 6-Hydroxycyclohex-1-ene-1-carbonyl-CoA (R05597, EC 4.2.1.100). Catalysed by cyclohexa-1,5-dienecarbonyl-CoA hydratase: dch (Dmul_24930).
3) 6-Hydroxycyclohex-1-ene-1-carbonyl-CoA => 6-Oxocyclohex-1-ene-1-carbonyl-CoA. Reaction R05581. No gene is listed for this step.
4) 6-Oxocyclohex-1-ene-1-carbonyl-CoA => 3-Hydroxypimeloyl-CoA. 6-Oxocyclohex-1-ene-1-carbonyl-CoA + 2 H2O <=> 3-Hydroxypimeloyl-CoA (R05594, EC 3.7.1.21). Catalysed by 6-oxocyclohex-1-ene-carbonyl-CoA hydrolase: oah (Dmul_24940).

Further reactions:
  2-Hydroxymuconate <=> gamma-Oxalocrotonate (R03966, EC 5.3.2.6). Catalysed by 4-oxalocrotonate tautomerase: Dmul_14670.
  2-Hydroxy-5-methyl-cis,cis-muconate <=> 2-Oxo-5-methyl-cis-muconate (R05389, EC 5.3.2.6). Catalysed by 4-oxalocrotonate tautomerase: Dmul_14670.
  Benzoate => (1R,6S)-1,6-Dihydroxycyclohexa-2,4-diene-1-carboxylate. Benzoate + NADH + H+ + Oxygen <=> (1R,6S)-1,6-Dihydroxycyclohexa-2,4-diene-1-carboxylate + NAD+ (R05621, EC 1.14.12.10). Catalysed by benzoate/toluate 1,2-dioxygenase reductase component: Dmul_26990.
  Toluate => cis-1,2-Dihydroxy-4-methylcyclohexa-3,5-diene-1-carboxylate. Toluate + Oxygen + NADH + H+ <=> cis-1,2-Dihydroxy-4-methylcyclohexa-3,5-diene-1-carboxylate + NAD+ (R05290, EC 1.14.12.-). Catalysed by benzoate/toluate 1,2-dioxygenase reductase component: Dmul_26990.
  o-Toluate => 1,2-Dihydroxy-6-methylcyclohexa-3,5-dienecarboxylate. o-Toluate + Oxygen + NADH + H+ <=> 1,2-Dihydroxy-6-methylcyclohexa-3,5-dienecarboxylate + NAD+ (R05428, EC 1.14.12.-). Catalysed by benzoate/toluate 1,2-dioxygenase reductase component: Dmul_26990.
  m-Methylbenzoate => 1,6-Dihydroxy-5-methylcyclohexa-2,4-dienecarboxylate. m-Methylbenzoate + NADH + Oxygen + H+ <=> 1,6-Dihydroxy-5-methylcyclohexa-2,4-dienecarboxylate + NAD+ (R05665, EC 1.14.12.-). Catalysed by benzoate/toluate 1,2-dioxygenase reductase component: Dmul_26990.
  Toluate => cis-1,2-Dihydroxy-4-methylcyclohexa-3,5-diene-1-carboxylate. Toluate + Oxygen + NADPH + H+ <=> cis-1,2-Dihydroxy-4-methylcyclohexa-3,5-diene-1-carboxylate + NADP+ (R05291, EC 1.14.12.-). Catalysed by benzoate/toluate 1,2-dioxygenase reductase component: Dmul_26990.
  2-Carboxy-2,5-dihydro-5-oxofuran-2-acetate => 2-Oxo-2,3-dihydrofuran-5-acetate. 2-Carboxy-2,5-dihydro-5-oxofuran-2-acetate <=> 2-Oxo-2,3-dihydrofuran-5-acetate + CO2 (R03470, EC 4.1.1.44). Catalysed by 4-carboxymuconolactone decarboxylase: Dmul_15010, pcaC (Dmul_34910).
  Benzoate => (1R,6S)-1,6-Dihydroxycyclohexa-2,4-diene-1-carboxylate. Benzoate + NADPH + H+ + Oxygen <=> (1R,6S)-1,6-Dihydroxycyclohexa-2,4-diene-1-carboxylate + NADP+ (R05622, EC 1.14.12.10). Catalysed by benzoate/toluate 1,2-dioxygenase reductase component: Dmul_26990.
  Phenol => 4-Hydroxybenzoate. 4-Hydroxybenzoate <=> Phenol + CO2 (R01238, EC 4.1.1.61). Catalysed by flavin prenyltransferase: ubiX (Dmul_34370).
  1-Hydroxymethylnaphthalene => 1-Naphthaldehyde. 1-Hydroxymethylnaphthalene + NAD+ <=> 1-Naphthaldehyde + NADH + H+ (R06917, EC 1.1.1.1). Catalysed by alcohol dehydrogenase, propanol-preferring: Dmul_16540; alcohol dehydrogenase: adh (Dmul_28270).
  (2-Naphthyl)methanol => 2-Naphthaldehyde. (2-Naphthyl)methanol + NAD+ <=> 2-Naphthaldehyde + NADH + H+ (R06927, EC 1.1.1.1). Catalysed by alcohol dehydrogenase, propanol-preferring: Dmul_16540; alcohol dehydrogenase: adh.
  2-Fluorobenzoate => 6-Fluorocyclohexadiene-cis,cis-1,2-diol-1-carboxylate. 2-Fluorobenzoate + NADH + H+ + Oxygen <=> 6-Fluorocyclohexadiene-cis,cis-1,2-diol-1-carboxylate + NAD+ (R08101, EC 1.14.12.10). Catalysed by benzoate/toluate 1,2-dioxygenase reductase component: Dmul_26990.
  3-Fluorobenzoate => 5-Fluorocyclohexadiene-cis,cis-1,2-diol-1-carboxylate. 3-Fluorobenzoate + NADH + H+ + Oxygen <=> 5-Fluorocyclohexadiene-cis,cis-1,2-diol-1-carboxylate + NAD+ (R08109, EC 1.14.12.10). Catalysed by benzoate/toluate 1,2-dioxygenase reductase component: Dmul_26990.
  4-Fluorobenzoate => 4-Fluorocyclohexadiene-cis,cis-1,2-diol-1-carboxylate. 4-Fluorobenzoate + NADH + H+ + Oxygen <=> 4-Fluorocyclohexadiene-cis,cis-1,2-diol-1-carboxylate + NAD+ (R08110, EC 1.14.12.10). Catalysed by benzoate/toluate 1,2-dioxygenase reductase component: Dmul_26990.
